# Cardiolipin Biosynthesis CL(18:2(9Z,12Z)/18:0/14:0/20:5(5Z,8Z,11Z,14Z,17Z)) (SMP0657112)

Organism: Rattus norvegicus
Category: Metabolite Pathway / Metabolic
Propagated by homology from SMP0217211

## Summary
Cardiolipin (CL) is an important component of the inner mitochondrial membrane where it constitutes about 20% of the total lipid composition. It is essential for the optimal function of numerous enzymes that are involved in mitochondrial energy metabolism (Wikipedia). Cardiolipin biosynthesis occurs mainly in the mitochondria, but there also exists an alternative synthesis route for CDP-diacylglycerol that takes place in the endoplasmic reticulum. This second route may supplement this pathway. All membrane-localized enzymes are coloured dark green in the image. First, dihydroxyacetone phosphate (or glycerone phosphate) from glycolysis is used by the cytosolic enzyme glycerol-3-phosphate dehydrogenase [NAD(+)] to synthesize sn-glycerol 3-phosphate. Second, the mitochondrial outer membrane enzyme glycerol-3-phosphate acyltransferase esterifies an acyl-group to the sn-1 position of sn-glycerol 3-phosphate to form 1-acyl-sn-glycerol 3-phosphate (lysophosphatidic acid or LPA). Third, the enzyme 1-acyl-sn-glycerol-3-phosphate acyltransferase converts LPA into phosphatidic acid (PA or 1,2-diacyl-sn-glycerol 3-phosphate) by esterifying an acyl-group to the sn-2 position of the glycerol backbone. PA is then transferred to the inner mitochondrial membrane to continue cardiolipin synthesis. Fourth, magnesium-dependent phosphatidate cytidylyltransferase catalyzes the conversion of PA into CDP-diacylglycerol. Fifth, CDP-diacylglycerol--glycerol-3-phosphate 3-phosphatidyltransferase synthesizes phosphatidylglycerophosphate (PGP). Sixth, phosphatidylglycerophosphatase and protein-tyrosine phosphatase dephosphorylates PGP to form phosphatidylglycerol (PG). Last, cardiolipin synthase catalyzes the synthesis of cardiolipin by transferring a phosphatidyl group from a second CDP-diacylglycerol to PG. It requires a divalent metal cation cofactor.

## References
PMID 15057822, PMID 22673903, PMID 15489334, PMID 15632090